Cofactor and Prosthetic Group Biosynthesis in Bartonella quintana str Toulouse
Subsystem of EMBL GEMs Bartonella quintana str Toulouse, a genome-scale metabolic model of Bartonella quintana str Toulouse. It holds 80 reactions and 52 genes.
The model file names no subsystems; reactions are grouped by the subsystem or pathway that their identifiers have in BiGG, VMH, KEGG or MetaCyc, so a group may be only a fragment of its pathway.

1. 5'-deoxyadenosine nuclosidase
   5'-Deoxyadenosine + H2O → 5'-deoxyribose + Adenine  (cytosol)

2. 4-amino-4-deoxychorismate synthase, EC 2.6.1.85
   Chorismate + L-Glutamine → 4-amino-4-deoxychorismate + L-Glutamate  (cytosol)

3. 4-aminobenzoate synthase, EC 4.1.3.38
   4-amino-4-deoxychorismate → 4-Aminobenzoate + H+ + Pyruvate  (cytosol)
   Genes: WP_011179243.1

4. Dihydropteroate synthase, EC 2.5.1.15
   4-Aminobenzoate + 6-hydroxymethyl-dihydropterin pyrophosphate → Dihydropteroate + Diphosphate  (cytosol)

5. Dihydrofolate synthase, EC 6.3.2.17
   ATP + Dihydropteroate + L-Glutamate → ADP + 7,8-Dihydrofolate + H+ + Phosphate  (cytosol)
   Genes: WP_011178867.1

6. Dihydrofolate reductase, EC 1.5.1.3
   7,8-Dihydrofolate + H+ + Nicotinamide adenine dinucleotide phosphate - reduced ⇌ Nicotinamide adenine dinucleotide phosphate + 5,6,7,8-Tetrahydrofolate  (cytosol)
   Genes: WP_011179582.1

7. 1-deoxy-D-xylulose 5-phosphate synthase, EC 2.2.1.7
   Glyceraldehyde 3-phosphate + H+ + Pyruvate → CO2 + 1-deoxy-D-xylulose 5-phosphate  (cytosol)

8. 1-deoxy-D-xylulose reductoisomerase, EC 1.1.1.267
   1-deoxy-D-xylulose 5-phosphate + H+ + Nicotinamide adenine dinucleotide phosphate - reduced → 2-C-methyl-D-erythritol 4-phosphate + Nicotinamide adenine dinucleotide phosphate  (cytosol)

9. 2-C-methyl-D-erythritol 4-phosphate cytidylyltransferase, EC 2.7.7.60
   2-C-methyl-D-erythritol 4-phosphate + CTP + H+ → 4-(cytidine 5'-diphospho)-2-C-methyl-D-erythritol + Diphosphate  (cytosol)
   Genes: WP_011179283.1

10. 4-(cytidine 5'-diphospho)-2-C-methyl-D-erythritol kinase, EC 2.7.1.148
   4-(cytidine 5'-diphospho)-2-C-methyl-D-erythritol + ATP → 2-phospho-4-(cytidine 5'-diphospho)-2-C-methyl-D-erythritol + ADP + H+  (cytosol)
   Genes: WP_011179119.1

11. 2-C-methyl-D-erythritol 2,4-cyclodiphosphate synthase, EC 4.6.1.12
   2-phospho-4-(cytidine 5'-diphospho)-2-C-methyl-D-erythritol → 2-C-methyl-D-erythritol 2,4-cyclodiphosphate + CMP  (cytosol)
   Genes: WP_011179283.1

12. 2C-methyl-D-erythritol 2,4 cyclodiphosphate dehydratase
   2-C-methyl-D-erythritol 2,4-cyclodiphosphate + Nicotinamide adenine dinucleotide - reduced → 1-hydroxy-2-methyl-2-(E)-butenyl 4-diphosphate + H2O + Nicotinamide adenine dinucleotide  (cytosol)
   Genes: WP_011179847.1

13. 1-hydroxy-2-methyl-2-(E)-butenyl 4-diphosphate reductase (dmpp), EC 1.17.1.2
   H+ + 1-hydroxy-2-methyl-2-(E)-butenyl 4-diphosphate + Nicotinamide adenine dinucleotide - reduced → Dimethylallyl diphosphate + H2O + Nicotinamide adenine dinucleotide  (cytosol)
   Genes: WP_011178920.1 or WP_011179153.1

14. Dimethylallyltranstransferase, EC 2.5.1.1
   Dimethylallyl diphosphate + Isopentenyl diphosphate → Geranyl diphosphate + Diphosphate  (cytosol)
   Genes: WP_011179116.1 or WP_011179846.1

15. Geranyltranstransferase, EC 2.5.1.10
   Geranyl diphosphate + Isopentenyl diphosphate → Farnesyl diphosphate + Diphosphate  (cytosol)
   Genes: WP_011179116.1 or WP_011179846.1

16. Octaprenyl pyrophosphate synthase, EC 2.5.1.90
   Farnesyl diphosphate + 5 Isopentenyl diphosphate → All-trans-Octaprenyl diphosphate + 5 Diphosphate  (cytosol)
   Genes: WP_011179116.1

17. 1,4-dihydroxy-2-naphthoate octaprenyltransferase
   1,4-Dihydroxy-2-naphthoate + All-trans-Octaprenyl diphosphate → 2-Demethylmenaquinone 8 + CO2 + H+ + Diphosphate  (cytosol)

18. S-adenosylmethione:2-demethylmenaquinone methyltransferase
   2-Demethylmenaquinone 8 + S-Adenosyl-L-methionine → S-Adenosyl-L-homocysteine + H+ + Menaquinone 8  (cytosol)
   Genes: WP_011178871.1

19. Hydroxybenzoate octaprenyltransferase, EC 2.5.1.39
   4-Hydroxybenzoate + All-trans-Octaprenyl diphosphate → 3-Octaprenyl-4-hydroxybenzoate + Diphosphate  (cytosol)
   Genes: WP_011179141.1

20. Octaprenyl-hydroxybenzoate decarboxylase, EC 4.1.1.98
   3-Octaprenyl-4-hydroxybenzoate + H+ → 2-Octaprenylphenol + CO2  (cytosol)

21. 2-Octaprenylphenol hydroxylase
   2-Octaprenylphenol + 0.5 O2 → 2-Octaprenyl-6-hydroxyphenol  (cytosol)
   Genes: WP_011178870.1

22. 1-hydroxy-2-methyl-2-(E)-butenyl 4-diphosphate reductase (ipdp), EC 1.17.1.2
   H+ + 1-hydroxy-2-methyl-2-(E)-butenyl 4-diphosphate + Nicotinamide adenine dinucleotide - reduced → H2O + Isopentenyl diphosphate + Nicotinamide adenine dinucleotide  (cytosol)
   Genes: WP_011178920.1 or WP_011179153.1

23. Pyridoxine 5'-phosphate synthase
   1-deoxy-D-xylulose 5-phosphate + Nicotinamide adenine dinucleotide + O-Phospho-4-hydroxy-L-threonine → CO2 + H+ + 2 H2O + Nicotinamide adenine dinucleotide - reduced + Pyridoxine 5'-phosphate + Phosphate  (cytosol)
   Genes: WP_011179246.1 and MF1_RS02035

24. Pyridoxine 5'-phosphate oxidase, EC 1.4.3.5
   O2 + Pyridoxine 5'-phosphate → Hydrogen peroxide + Pyridoxal 5'-phosphate  (cytosol)
   Genes: pdxH

25. D-alanine transaminase
   D-Alanine + Pyridoxal 5'-phosphate → Pyridoxamine 5'-phosphate + Pyruvate  (cytosol)
   Genes: WP_011179308.1

26. Pyridoxamine 5'-phosphate oxidase, EC 1.4.3.5
   H2O + O2 + Pyridoxamine 5'-phosphate → Hydrogen peroxide + Ammonium + Pyridoxal 5'-phosphate  (cytosol)
   Genes: pdxH

27. Alanine transaminase
   L-Alanine + Pyridoxal 5'-phosphate → Pyridoxamine 5'-phosphate + Pyruvate  (cytosol)
   Genes: WP_011179308.1

28. Thiazole phosphate synthesis
   ATP + L-Cysteine + 1-deoxy-D-xylulose 5-phosphate + L-Tyrosine → 4-Methyl-5-(2-phosphoethyl)-thiazole + L-Alanine + AMP + CO2 + H+ + H2O + Diphosphate + 4-Hydroxy-benzyl alcohol  (cytosol)
   Genes: WP_011179196.1

29. Thiamine-phosphate diphosphorylase, EC 2.5.1.3
   2-Methyl-4-amino-5-hydroxymethylpyrimidine diphosphate + 4-Methyl-5-(2-phosphoethyl)-thiazole + H+ → Diphosphate + Thiamin monophosphate  (cytosol)
   Genes: WP_011179194.1 or MF1_RS04235

30. Thiamine-phosphate kinase, EC 2.7.4.16
   ATP + Thiamin monophosphate → ADP + Thiamine diphosphate  (cytosol)

31. Gamma-glutamylcysteine synthetase, EC 6.3.2.2
   ATP + L-Cysteine + L-Glutamate → ADP + Gamma-L-Glutamyl-L-cysteine + H+ + Phosphate  (cytosol)

32. Glutathione synthetase, EC 6.3.2.3
   ATP + Gamma-L-Glutamyl-L-cysteine + Glycine → ADP + Reduced glutathione + H+ + Phosphate  (cytosol)
   Genes: WP_011179042.1

33. Glutathione oxidoreductase, EC 1.8.1.7
   Oxidized glutathione + H+ + Nicotinamide adenine dinucleotide phosphate - reduced ⇌ 2 Reduced glutathione + Nicotinamide adenine dinucleotide phosphate  (cytosol)
   Genes: WP_011179424.1

34. O-Phospho-4-hydroxy-L-threonine:2-oxoglutarate aminotransferase, EC 2.6.1.52
   L-Glutamate + 2-Oxo-3-hydroxy-4-phosphobutanoate ⇌ 2-Oxoglutarate + O-Phospho-4-hydroxy-L-threonine  (cytosol)

35. S-adenosylmethione:2-demthylmenaquinole methyltransferase (menaquinone 8), EC 2.1.1.163
   2-Demethylmenaquinol 8 + S-Adenosyl-L-methionine → S-Adenosyl-L-homocysteine + H+ + Menaquinol 8  (cytosol)
   Genes: WP_011178871.1

36. 4-amino-2-methyl-5-phosphomethylpyrimidine synthetase
   5-amino-1-(5-phospho-D-ribosyl)imidazole + H2O → 4-Amino-2-methyl-5-phosphomethylpyrimidine + 2 Formate + 4 H+  (cytosol)
   Genes: WP_011179199.1

37. Phosphomethylpyrimidine kinase, EC 2.7.4.7
   4-Amino-2-methyl-5-phosphomethylpyrimidine + ATP → 2-Methyl-4-amino-5-hydroxymethylpyrimidine diphosphate + ADP  (cytosol)
   Genes: WP_011179194.1 or thiD

38. 4-amino-2-methyl-5-phosphomethylpyrimidine synthetase
   5-amino-1-(5-phospho-D-ribosyl)imidazole + H2O + Nicotinamide adenine dinucleotide → 4-Amino-2-methyl-5-phosphomethylpyrimidine + 2 Formate + 3 H+ + Nicotinamide adenine dinucleotide - reduced  (cytosol)
   Genes: WP_011179199.1

39. L-aspartate oxidase, EC 1.4.3.16
   L-Aspartate + O2 → H+ + Hydrogen peroxide + Iminoaspartate  (cytosol)

40. Quinolinate synthase, EC 2.5.1.72
   Dihydroxyacetone phosphate + Iminoaspartate → 2 H2O + Phosphate + Quinolinate  (cytosol)

41. Nicotinate-nucleotide diphosphorylase (carboxylating), EC 2.4.2.19
   2 H+ + 5-Phospho-alpha-D-ribose 1-diphosphate + Quinolinate → CO2 + Nicotinate D-ribonucleotide + Diphosphate  (cytosol)

42. Chorismate pyruvate lyase, EC 4.1.3.40
   Chorismate → 4-Hydroxybenzoate + Pyruvate  (cytosol)
   Genes: WP_011179627.1

43. 3,4-Dihydroxy-2-butanone-4-phosphate synthase, EC 4.1.99.12
   D-Ribulose 5-phosphate → 3,4-dihydroxy-2-butanone 4-phosphate + Formate + H+  (cytosol)
   Genes: WP_011179146.1

44. Riboflavin synthase, EC 2.5.1.78
   4-(1-D-Ribitylamino)-5-aminouracil + 3,4-dihydroxy-2-butanone 4-phosphate → 6,7-Dimethyl-8-(1-D-ribityl)lumazine + 2 H2O + Phosphate  (cytosol)

45. Riboflavin synthase, EC 2.5.1.9
   2 6,7-Dimethyl-8-(1-D-ribityl)lumazine → 4-(1-D-Ribitylamino)-5-aminouracil + Riboflavin  (cytosol)
   Genes: MF1_RS03570 or MF1_RS03565

46. Riboflavin kinase, EC 2.7.1.26
   ATP + Riboflavin → ADP + FMN + H+  (cytosol)
   Genes: WP_034450096.1

47. FMN adenylyltransferase, EC 2.7.7.2
   ATP + FMN + H+ → Flavin adenine dinucleotide oxidized + Diphosphate  (cytosol)
   Genes: WP_034450096.1

48. 1,4-dihydroxy-2-napthoyl-CoA synthase
   H+ + O-Succinylbenzoyl-CoA → 1,4-dihydroxy-2-napthoyl-CoA + H2O  (cytosol)

49. 1,4-dihydroxy-2-napthoyl-CoA thioesterase
   1,4-dihydroxy-2-napthoyl-CoA + H2O → Coenzyme A + 1,4-Dihydroxy-2-naphthoate + H+  (cytosol)
   Genes: WP_011179818.1

50. Erythrose 4-phosphate dehydrogenase, EC 1.2.1.72
   D-Erythrose 4-phosphate + H2O + Nicotinamide adenine dinucleotide ⇌ 4-Phospho-D-erythronate + 2 H+ + Nicotinamide adenine dinucleotide - reduced  (cytosol)
   Genes: WP_011179832.1

51. Erythronate 4-phosphate (4per) dehydrogenase, EC 1.1.1.290
   4-Phospho-D-erythronate + Nicotinamide adenine dinucleotide ⇌ H+ + Nicotinamide adenine dinucleotide - reduced + 2-Oxo-3-hydroxy-4-phosphobutanoate  (cytosol)

52. GDP diphosphokinase, EC 2.7.6.5
   ATP + GDP → AMP + H+ + Guanosine 3',5'-bis(diphosphate)  (cytosol)
   Genes: WP_011179211.1

53. Guanosine-3',5'-bis(diphosphate) 3'-diphosphatase, EC 3.1.7.2
   H2O + Guanosine 3',5'-bis(diphosphate) → GDP + Diphosphate  (cytosol)
   Genes: WP_011179211.1

54. GTP cyclohydrolase I, EC 3.5.4.16
   GTP + H2O → 2-Amino-4-hydroxy-6-(erythro-1,2,3-trihydroxypropyl)dihydropteridine triphosphate + Formate + H+  (cytosol)
   Genes: WP_011179323.1

55. Dihydroneopterin triphosphate pyrophosphatase, EC 3.6.1.67
   2-Amino-4-hydroxy-6-(erythro-1,2,3-trihydroxypropyl)dihydropteridine triphosphate + H2O → Dihydroneopterin monophosphate + H+ + Diphosphate  (cytosol)
   Genes: WP_011178973.1 or WP_011179008.1

56. Dihydroneopterin monophosphate dephosphorylase, EC 3.6.1.-
   Dihydroneopterin monophosphate + H2O → Dihydroneopterin + Phosphate  (cytosol)
   Genes: WP_011178973.1

57. Dihydroneopterin aldolase reversible, EC 4.1.2.25
   Dihydroneopterin ⇌ 6-hydroxymethyl dihydropterin + Glycolaldehyde  (cytosol)
   Genes: WP_011179857.1

58. 6-hydroxymethyl-dihydropterin pyrophosphokinase, EC 2.7.6.3
   6-hydroxymethyl dihydropterin + ATP → 6-hydroxymethyl-dihydropterin pyrophosphate + AMP + H+  (cytosol)

59. GTP cyclohydrolase II (25drapp), EC 3.5.4.25
   GTP + 3 H2O → 2,5-Diamino-6-(ribosylamino)-4-(3H)-pyrimidinone 5'-phosphate + Formate + 2 H+ + Diphosphate  (cytosol)
   Genes: WP_011179146.1

60. Diaminohydroxyphosphoribosylaminopryrimidine deaminase (25drapp), EC 3.5.4.26
   2,5-Diamino-6-(ribosylamino)-4-(3H)-pyrimidinone 5'-phosphate + H+ + H2O → 5-Amino-6-(5'-phosphoribosylamino)uracil + Ammonium  (cytosol)
   Genes: WP_034449233.1

61. 5-amino-6-(5-phosphoribosylamino)uracil reductase, EC 1.1.1.193
   5-Amino-6-(5'-phosphoribosylamino)uracil + H+ + Nicotinamide adenine dinucleotide phosphate - reduced → 5-Amino-6-(5'-phosphoribitylamino)uracil + Nicotinamide adenine dinucleotide phosphate  (cytosol)
   Genes: WP_034449233.1

62. Pyrimidine phosphatase, EC 3.1.3.-
   5-Amino-6-(5'-phosphoribitylamino)uracil + H2O → 4-(1-D-Ribitylamino)-5-aminouracil + Phosphate  (cytosol)

63. GTP diphosphokinase, EC 2.7.6.5
   ATP + GTP → AMP + Guanosine 3'-diphosphate 5'-triphosphate + H+  (cytosol)
   Genes: WP_011179211.1

64. Guanosine 3'-diphosphate 5'-triphosphate 3'-diphosphatase, EC 3.1.7.2
   Guanosine 3'-diphosphate 5'-triphosphate + H2O → GTP + Diphosphate  (cytosol)
   Genes: WP_011179211.1

65. Hydroxymethylpyrimidine kinase (ATP), EC 2.7.1.49
   4-Amino-5-hydroxymethyl-2-methylpyrimidine + ATP → 4-Amino-2-methyl-5-phosphomethylpyrimidine + ADP + H+  (cytosol)
   Genes: WP_011179194.1 or thiD

66. 3-methyl-2-oxobutanoate hydroxymethyltransferase, EC 2.1.2.11
   3-Methyl-2-oxobutanoate + H2O + 5,10-Methylenetetrahydrofolate → 2-Dehydropantoate + 5,6,7,8-Tetrahydrofolate  (cytosol)
   Genes: WP_011179220.1

67. 2-dehydropantoate 2-reductase, EC 1.1.1.169
   2-Dehydropantoate + H+ + Nicotinamide adenine dinucleotide phosphate - reduced → Nicotinamide adenine dinucleotide phosphate + (R)-Pantoate  (cytosol)
   Genes: WP_011179575.1

68. Pantothenate synthase, EC 6.3.2.1
   Beta-Alanine + ATP + (R)-Pantoate → AMP + H+ + (R)-Pantothenate + Diphosphate  (cytosol)
   Genes: WP_011179219.1

69. Pantothenate kinase, EC 2.7.1.33
   ATP + (R)-Pantothenate → D-4'-Phosphopantothenate + ADP + H+  (cytosol)
   Genes: WP_011179011.1

70. Phosphopantothenate-cysteine ligase, EC 6.3.2.5
   D-4'-Phosphopantothenate + CTP + L-Cysteine → N-((R)-4-Phosphopantothenoyl)-L-cysteine + CMP + H+ + Diphosphate  (cytosol)
   Genes: WP_011178869.1

71. Phosphopantothenoylcysteine decarboxylase, EC 4.1.1.36
   N-((R)-4-Phosphopantothenoyl)-L-cysteine + H+ → CO2 + Pantetheine 4'-phosphate  (cytosol)
   Genes: WP_011178869.1

72. Pantetheine-phosphate adenylyltransferase, EC 2.7.7.3
   ATP + H+ + Pantetheine 4'-phosphate → Dephospho-CoA + Diphosphate  (cytosol)
   Genes: WP_011179514.1

73. Dephospho-CoA kinase, EC 2.7.1.24
   ATP + Dephospho-CoA → ADP + Coenzyme A + H+  (cytosol)
   Genes: WP_011178843.1

74. NAD diphosphatase, EC 3.6.1.9
   H2O + Nicotinamide adenine dinucleotide → AMP + 2 H+ + NMN  (cytosol)
   Genes: WP_011179593.1

75. Nicotinamide-nucleotide adenylyltransferase, EC 2.7.7.18
   ATP + H+ + NMN → Nicotinamide adenine dinucleotide + Diphosphate  (cytosol)
   Genes: WP_011178970.1

76. NAD kinase, EC 2.7.1.23
   ATP + Nicotinamide adenine dinucleotide → ADP + H+ + Nicotinamide adenine dinucleotide phosphate  (cytosol)
   Genes: WP_011179419.1

77. NAD synthase (nh3), EC 6.3.1.5
   ATP + Deamino-NAD+ + Ammonium → AMP + H+ + Nicotinamide adenine dinucleotide + Diphosphate  (cytosol)
   Genes: WP_082249137.1

78. Nicotinamidase, EC 3.5.1.19
   H2O + Nicotinamide → Nicotinate + Ammonium  (cytosol)
   Genes: pncA

79. Nicotinic acid mononucleotide pyrophosphorylase, EC 6.3.4.21
   ATP + H2O + Nicotinate + 5-Phospho-alpha-D-ribose 1-diphosphate → ADP + Nicotinate D-ribonucleotide + Phosphate + Diphosphate  (cytosol)
   Genes: WP_011178918.1

80. SUF Cysteine desulfuration
   L-Cysteine + SufSE sulfur acceptor complex → L-Alanine + SufSE with bound sulfur  (cytosol)
   Genes: MF1_RS04380 and WP_011179359.1